iCTH775 (maranasgroup/iCTH669): Tyrosine, Tryptophan, and Phenylalanine Metabolism
Organism: an organism or community that the file does not name
13 reactions and 18 genes.
The model file names no subsystems; reactions are grouped by the subsystem or pathway that their identifiers have in BiGG, VMH, KEGG or MetaCyc, so a group may be only a fragment of its pathway.

1. Phenylalanine transaminase (PHETA1), EC 2.6.1.1, 2.6.1.5, 2.6.1.9, 2.6.1.57
   2 Oxoglutarate c + L Phenylalanine c <=> L Glutamate c + Phenylpyruvate_c  (cytosol)
   Genes: GenBank_aminotransferase_class_I_and_II_0755 or GenBank_aminotransferase_class_I_and_II_0580 or GenBank_histidinol__phosphate_aminotransferase_0610 or GenBank_histidinol__phosphate_aminotransferase_2883

2. Tyrosine transaminase (TYRTA), EC 2.6.1.1, 2.6.1.5, 2.6.1.9, 2.6.1.57
   2 Oxoglutarate c + L Tyrosine c <=> p hydroxyphenylpyruvate c + L Glutamate c  (cytosol)
   Genes: GenBank_aminotransferase_class_I_and_II_0755 or GenBank_aminotransferase_class_I_and_II_0580 or GenBank_histidinol__phosphate_aminotransferase_0610 or GenBank_histidinol__phosphate_aminotransferase_2883

3. Anthranilate synthase (ANS), EC 4.1.3.27
   Chorismate_c + L Glutamine c => Anthranilate_c + L Glutamate c + H plus c + Pyruvate_c  (cytosol)
   Genes: CLO1313_RS06820_CDS_1 [CLO1313_RS06820]

4. Anthranilate phosphoribosyltransferase (ANPRT), EC 2.4.2.18
   Anthranilate_c + 5-Phospho-alpha-D-ribose 1-diphosphate => H plus c + PPi_c + N 5 phosphoribosyl anthranilate c  (cytosol)
   Genes: CLO1313_RS06825_CDS_1 [CLO1313_RS06825]

5. Prephenate dehydratase (PPNDH), EC 4.2.1.51, 4.2.1.91
   H plus c + Prephenate_c => CO2_c + H2O_c + Phenylpyruvate_c  (cytosol)
   Genes: CLO1313_RS14905_CDS_1 [CLO1313_RS14905]

6. Quinate dehydrogenase (QUINDH), EC 1.1.1.24, 1.1.1.282
   5 Dehydroquinate c + H plus c + NADH_c => NAD_c + Quinate_c  (cytosol)
   Genes: CLO1313_RS06920_CDS_1 [CLO1313_RS06920]

7. Prephenate dehydrogenase (PPND), EC 1.3.1.12
   NAD_c + Prephenate_c => p hydroxyphenylpyruvate c + CO2_c + NADH_c  (cytosol)
   Genes: CLO1313_RS12510_CDS_1 [CLO1313_RS12510]

8. Indole-3-glycerol-phosphate synthase (IGPS), EC 4.1.1.48
   1 2 carboxyphenylamino 1 deoxyribulose 5 phosphate c + H plus c => Indoleglycerol phosphate c + CO2_c + H2O_c  (cytosol)
   Genes: CLO1313_RS06830_CDS_1 [CLO1313_RS06830]

9. Tryptophan synthase (indoleglycerol phosphate) (TRPS3), EC 4.1.2.8, 4.2.1.20
   Indoleglycerol phosphate c => Glyceraldehyde3 phosphate c + indol_c  (cytosol)
   Genes: CLO1313_RS04305_CDS_1 [CLO1313_RS04305] or CLO1313_RS04300_CDS_1 [CLO1313_RS04300] or CLO1313_RS05330_CDS_1 [CLO1313_RS05330]

10. Tryptophan synthase (indole) (TRPS2), EC 4.2.1.20
   indol_c + L Serine c => H2O_c + L Tryptophan c  (cytosol)
   Genes: CLO1313_RS04305_CDS_1 [CLO1313_RS04305] or CLO1313_RS04300_CDS_1 [CLO1313_RS04300] or CLO1313_RS05330_CDS_1 [CLO1313_RS05330]

11. Chorismate mutase (CHORM), EC 5.4.99.5
   Chorismate_c => Prephenate_c  (cytosol)
   Genes: CLO1313_RS07640_CDS_1 [CLO1313_RS07640] or CLO1313_RS04470_CDS_1 [CLO1313_RS04470]

12. 3-dehydroquinate synthase (DHQS), EC 4.2.3.4
   DAHP_c => 5 Dehydroquinate c + Phosphate_c  (cytosol)
   Genes: CLO1313_RS07260_CDS_1 [CLO1313_RS07260]

13. 3-phosphoshikimate 1-carboxyvinyltransferase (PSCVT), EC 2.5.1.19
   Phosphoenolpyruvate_c + 3 phosphoshikimate c => 5 O 1 Carboxyvinyl 3 phosphoshikimate c + Phosphate_c  (cytosol)
   Genes: CLO1313_RS03255_CDS_1 [CLO1313_RS03255] or CLO1313_RS12515_CDS_1 [CLO1313_RS12515]